Pathway: DNA replication - Haloarcula hispanica ATCC 33960
KEGG pathway hhi03030
Organism: Haloarcula hispanica ATCC 33960 (Prokaryotes > Archaea > Methanobacteriota > Haloarcula)
Genes are placed on KEGG's reference pathway by orthology. The organism may not use every step.
Class: Genetic Information Processing > Replication and repair

A complex network of interacting proteins and enzymes is required for DNA replication. Generally, DNA replication follows a multistep enzymatic pathway. At the DNA replication fork, a DNA helicase (DnaB or MCM complex) precedes the DNA synthetic machinery and unwinds the duplex parental DNA in cooperation with the SSB or RPA. On the leading strand, replication occurs continuously in a 5 to 3 direction, whereas on the lagging strand, DNA replication occurs discontinuously by synthesis and joining of short Okazaki fragments. In prokaryotes, the leading strand replication apparatus consists of a DNA polymerase (pol III core), a sliding clamp (beta), and a clamp loader (gamma delta complex). The DNA primase (DnaG) is needed to form RNA primers. Normally, during replication of the lagging-strand DNA template, an RNA primer is removed either by an RNase H or by the 5 to 3 exonuclease activity of DNA pol I, and the DNA ligase joins the Okazaki fragments. In eukaryotes, three DNA polymerases (alpha, delta, and epsilon) have been identified. DNA primase forms a permanent complex with DNA polymerase alpha. PCNA and RFC function as a clamp and a clamp loader. FEN 1 and RNase H1 remove the RNA from the Okazaki fragments and DNA ligase I joins the DNA.

[Genes]
* dnaG (HAH_2254): DNA primase [K02316; EC 2.7.7.101]
* rnhA (HAH_0560): ribonuclease H-like protein [K03469; EC 3.1.26.4]
* rnh (HAH_5101): RNaseH [K03469; EC 3.1.26.4]
* rnhB (HAH_0470): RNAase HII [K03470; EC 3.1.26.4]
* lig1 (HAH_0304): DNA ligase [K01972; EC 6.5.1.2]
* polB1 (HAH_2356): DNA polymerase elongation subunit (family B) [K02319; EC 2.7.7.7]
* polA1 (HAH_0004): DNA polymerase II small subunit [K02323; EC 2.7.7.7]
* polA2 (HAH_3092): DNA polymerase II large subunit [K02322; EC 2.7.7.7]
* mcm (HAH_0050): cell division control protein/MCM family protein [K10726; EC 5.6.2.3]
* pri2 (HAH_1034): DNA primase small subunit [K02683; EC 2.7.7.102]
* pri1 (HAH_0121): DNA primase large subunit [K18882]
* rpaA3 (HAH_2754): replication factor [K07466]
* dnaN1 (HAH_0128): DNA polymerase sliding clamp [K04802]
* dnaN2 (HAH_4097): DNA polymerase sliding clamp [K04802]
* dnaN3 (HAH_4158): DNA polymerase sliding clamp [K04802]
* rfcC2 (HAH_2919): replication factor [K04801]
